Cardiolipin Biosynthesis CL(20:4(5Z,8Z,11Z,14Z)/16:1(9Z)/18:1(9Z)/18:2(9Z,12Z)) (SMP0316412)

Organism: Mus musculus
Category: Metabolite Pathway / Metabolic

Summary:
Cardiolipin (CL) is an important component of the inner mitochondrial membrane where it constitutes about 20% of the total lipid composition. It is essential for the optimal function of numerous enzymes that are involved in mitochondrial energy metabolism (Wikipedia). Cardiolipin biosynthesis occurs mainly in the mitochondria, but there also exists an alternative synthesis route for CDP-diacylglycerol that takes place in the endoplasmic reticulum. This second route may supplement this pathway. All membrane-localized enzymes are coloured dark green in the image. First, dihydroxyacetone phosphate (or glycerone phosphate) from glycolysis is used by the cytosolic enzyme glycerol-3-phosphate dehydrogenase [NAD(+)] to synthesize sn-glycerol 3-phosphate. Second, the mitochondrial outer membrane enzyme glycerol-3-phosphate acyltransferase esterifies an acyl-group to the sn-1 position of sn-glycerol 3-phosphate to form 1-acyl-sn-glycerol 3-phosphate (lysophosphatidic acid or LPA). Third, the enzyme 1-acyl-sn-glycerol-3-phosphate acyltransferase converts LPA into phosphatidic acid (PA or 1,2-diacyl-sn-glycerol 3-phosphate) by esterifying an acyl-group to the sn-2 position of the glycerol backbone. PA is then transferred to the inner mitochondrial membrane to continue cardiolipin synthesis. Fourth, magnesium-dependent phosphatidate cytidylyltransferase catalyzes the conversion of PA into CDP-diacylglycerol. Fifth, CDP-diacylglycerol--glycerol-3-phosphate 3-phosphatidyltransferase synthesizes phosphatidylglycerophosphate (PGP). Sixth, phosphatidylglycerophosphatase and protein-tyrosine phosphatase dephosphorylates PGP to form phosphatidylglycerol (PG). Last, cardiolipin synthase catalyzes the synthesis of cardiolipin by transferring a phosphatidyl group from a second CDP-diacylglycerol to PG. It requires a divalent metal cation cofactor.

Reactions among these elements:
1. Dihydroxyacetone phosphate + NADH => Glycerol 3-phosphate + NAD; catalysed by Glycerol-3-phosphate dehydrogenase [NAD(+)], cytoplasmic (Gpd1)
2. Arachidonyl-CoA + Glycerol 3-phosphate => Coenzyme A + LysoPA(20:4(5Z,8Z,11Z,14Z)/0:0); catalysed by Glycerol-3-phosphate acyltransferase (Gpam)
3. LysoPA(20:4(5Z,8Z,11Z,14Z)/0:0) + Palmitoleyl-CoA => PA(20:4(5Z,8Z,11Z,14Z)/16:1(9Z)) + Coenzyme A; catalysed by 1-Acyl-sn-glycerol-3-phosphate acyltransferase epsilon (Agpat5)
4. Cytidine triphosphate + PA(20:4(5Z,8Z,11Z,14Z)/16:1(9Z)) => Pyrophosphate + CDP-DG(20:4(5Z,8Z,11Z,14Z)/16:1(9Z)); catalysed by Phosphatidate cytidylyltransferase 2 (Cds2)
5. CDP-DG(20:4(5Z,8Z,11Z,14Z)/16:1(9Z)) + Glycerol 3-phosphate => PGP(20:4(5Z,8Z,11Z,14Z)/16:1(9Z)) + Cytidine monophosphate; catalysed by CDP-diacylglycerol--glycerol-3-phosphate 3-phosphatidyltransferase, mitochondrial (Pgs1)

Proteins:
Glycerol-3-phosphate dehydrogenase [NAD(+)], cytoplasmic (Gpd1, P13707); Glycerol-3-phosphate dehydrogenase [NAD(+)], cytoplasmic (Gpd1, Q5DTS5); 1-Acyl-sn-glycerol-3-phosphate acyltransferase epsilon (Agpat5, Q9D1E8); 1-acyl-sn-glycerol-3-phosphate acyltransferase epsilon (Agpat5, Q8CGN6); Phosphatidate cytidylyltransferase 2 (Cds2, Q99L43); Phosphatidate cytidylyltransferase 2 (Cds2, Q6NSU1); CDP-diacylglycerol--glycerol-3-phosphate 3-phosphatidyltransferase, mitochondrial (Pgs1, Q8BHF7); CDP-diacylglycerol--glycerol-3-phosphate 3-phosphatidyltransferase, mitochondrial (Pgs1, Q8R4R7); Phosphatidylglycerophosphatase and protein-tyrosine phosphatase 1 (Ptpmt1, Q66GT5); Phosphatidylglycerophosphatase and protein-tyrosine phosphatase 1 (Ptpmt1, Q9D622); Glycerol-3-phosphate acyltransferase; Cardiolipin synthase

Genes in the diagram:
Gpam, Crls1

Metabolites:
Arachidonyl-CoA; CDP-DG(18:1(9Z)/18:2(9Z,12Z)); CDP-DG(20:4(5Z,8Z,11Z,14Z)/16:1(9Z)); Coenzyme A; Cytidine monophosphate; Cytidine triphosphate; Dihydroxyacetone phosphate; Glycerol 3-phosphate; Hydrogen Ion; LysoPA(20:4(5Z,8Z,11Z,14Z)/0:0); NAD; NADH; PA(20:4(5Z,8Z,11Z,14Z)/16:1(9Z)); Palmitoleyl-CoA; PG(16:0/16:0); PGP(20:4(5Z,8Z,11Z,14Z)/16:1(9Z)); Phosphate; Pyrophosphate; Water

References:
PMID 3027100, PMID 3755721, PMID 3015943, PMID 1721057, PMID 16682971, PMID 16141072